# Cardiolipin Biosynthesis CL(18:4(6Z,9Z,12Z,15Z)/20:3(11Z,14Z,17Z)/16:0/14:0) (SMP0332558)

Organism: Mus musculus
Category: Metabolite Pathway / Metabolic

## Summary
Cardiolipin (CL) is an important component of the inner mitochondrial membrane where it constitutes about 20% of the total lipid composition. It is essential for the optimal function of numerous enzymes that are involved in mitochondrial energy metabolism (Wikipedia). Cardiolipin biosynthesis occurs mainly in the mitochondria, but there also exists an alternative synthesis route for CDP-diacylglycerol that takes place in the endoplasmic reticulum. This second route may supplement this pathway. All membrane-localized enzymes are coloured dark green in the image. First, dihydroxyacetone phosphate (or glycerone phosphate) from glycolysis is used by the cytosolic enzyme glycerol-3-phosphate dehydrogenase [NAD(+)] to synthesize sn-glycerol 3-phosphate. Second, the mitochondrial outer membrane enzyme glycerol-3-phosphate acyltransferase esterifies an acyl-group to the sn-1 position of sn-glycerol 3-phosphate to form 1-acyl-sn-glycerol 3-phosphate (lysophosphatidic acid or LPA). Third, the enzyme 1-acyl-sn-glycerol-3-phosphate acyltransferase converts LPA into phosphatidic acid (PA or 1,2-diacyl-sn-glycerol 3-phosphate) by esterifying an acyl-group to the sn-2 position of the glycerol backbone. PA is then transferred to the inner mitochondrial membrane to continue cardiolipin synthesis. Fourth, magnesium-dependent phosphatidate cytidylyltransferase catalyzes the conversion of PA into CDP-diacylglycerol. Fifth, CDP-diacylglycerol--glycerol-3-phosphate 3-phosphatidyltransferase synthesizes phosphatidylglycerophosphate (PGP). Sixth, phosphatidylglycerophosphatase and protein-tyrosine phosphatase dephosphorylates PGP to form phosphatidylglycerol (PG). Last, cardiolipin synthase catalyzes the synthesis of cardiolipin by transferring a phosphatidyl group from a second CDP-diacylglycerol to PG. It requires a divalent metal cation cofactor.

## Reactions among these elements
1. Dihydroxyacetone phosphate + NADH => Glycerol 3-phosphate + NAD; enzyme: Glycerol-3-phosphate dehydrogenase [NAD(+)], cytoplasmic (Gpd1)
2. Stearidonoyl-CoA + Glycerol 3-phosphate => Coenzyme A + LysoPA(18:4(6Z,9Z,12Z,15Z)/0:0); enzyme: Glycerol-3-phosphate acyltransferase (Gpam)

## Proteins
Glycerol-3-phosphate dehydrogenase [NAD(+)], cytoplasmic (Gpd1, P13707); Glycerol-3-phosphate dehydrogenase [NAD(+)], cytoplasmic (Gpd1, Q5DTS5); 1-Acyl-sn-glycerol-3-phosphate acyltransferase epsilon (Agpat5, Q9D1E8); 1-acyl-sn-glycerol-3-phosphate acyltransferase epsilon (Agpat5, Q8CGN6); Phosphatidate cytidylyltransferase 2 (Cds2, Q99L43); Phosphatidate cytidylyltransferase 2 (Cds2, Q6NSU1); CDP-diacylglycerol--glycerol-3-phosphate 3-phosphatidyltransferase, mitochondrial (Pgs1, Q8BHF7); CDP-diacylglycerol--glycerol-3-phosphate 3-phosphatidyltransferase, mitochondrial (Pgs1, Q8R4R7); Phosphatidylglycerophosphatase and protein-tyrosine phosphatase 1 (Ptpmt1, Q66GT5); Phosphatidylglycerophosphatase and protein-tyrosine phosphatase 1 (Ptpmt1, Q9D622); Glycerol-3-phosphate acyltransferase; Cardiolipin synthase

## Genes in the diagram
Gpam, Crls1

## Metabolites
CDP-DG(16:0/14:0); Coenzyme A; Cytidine monophosphate; Cytidine triphosphate; Dihydroxyacetone phosphate; Eicosatrienoyl-CoA; Glycerol 3-phosphate; Hydrogen Ion; LysoPA(18:4(6Z,9Z,12Z,15Z)/0:0); NAD; NADH; PG(16:0/16:0); Phosphate; Pyrophosphate; Stearidonoyl-CoA; Water

## References
PMID 3027100, PMID 3755721, PMID 3015943, PMID 1721057, PMID 16682971, PMID 16141072